MAGs_co_1366 (ParkinsonLab/ChickenGIT_modeling): oleate biosynthesis IV (anaerobic)
Organism: an organism or community that the file does not name
57 reactions and 5 genes.

1. Dodecanoyl-[acyl-carrier protein]:malonyl-CoA C-acyltransferase(decarboxylating, oxoacyl- and enoyl-reducing), EC 1.3.1.9
   H+ + NADH + (2E)-Dodecenoyl-[acp] -> NAD + Dodecanoyl-ACP  (cytosol)
   Genes: MAGs_co_1366_fna16_6722_5946 or MAGs_co_1366_fna35_3781_4725

2. dodecanoyl-[acyl-carrier-protein]:malonyl-[acyl-carrier-protein] C-acyltransferase (decarboxylating), EC 2.3.1.179, 2.3.1.41
   H+ + Dodecanoyl-ACP + Malonyl-acyl-carrierprotein- -> CO2 + 3-oxotetradecanoyl-acp + ACP  (cytosol)
   Genes: MAGs_co_1366_fna267_298_1083 or MAGs_co_1366_fna34_4678_5937 or MAGs_co_1366_fna35_3781_4725

3. (3R)-3-Hydroxytetradecanoyl-[acyl-carrier-protein]:NADP+ oxidoreductase, EC 1.1.1.100
   NADP + HMA <-> H+ + NADPH + 3-oxotetradecanoyl-acp  (cytosol)
   Genes: MAGs_co_1366_fna35_3781_4725 or MAGs_co_1366_fna35_4748_5482

4. (3R)-3-Hydroxybutanoyl-[acyl-carrier-protein] hydro-lyase, EC 4.2.1.59, 4.2.1.58, 4.2.1.60, 4.2.1.61
   (R)-3-Hydroxybutanoyl-[acyl-carrier protein] -> H2O + But-2-enoyl-[acyl-carrier protein]  (cytosol)

5. Butyryl-[acyl-carrier protein]:malonyl-CoA C-acyltransferase(decarboxylating, oxoacyl- and enoyl-reducing), EC 1.3.1.9
   H+ + NADH + But-2-enoyl-[acyl-carrier protein] -> NAD + Butyryl-ACP  (cytosol)
   Genes: MAGs_co_1366_fna16_6722_5946 or MAGs_co_1366_fna35_3781_4725

6. butyryl-[acyl-carrier protein]:malonyl-[acyl-carrier-protein] C-acyltransferase (decarboxylating), EC 2.3.1.179, 2.3.1.41
   H+ + Butyryl-ACP + Malonyl-acyl-carrierprotein- -> CO2 + 3-Oxohexanoyl-[acp] + ACP  (cytosol)
   Genes: MAGs_co_1366_fna267_298_1083 or MAGs_co_1366_fna34_4678_5937 or MAGs_co_1366_fna35_3781_4725

7. (3R)-3-Hydroxyhexanoyl-[acyl-carrier-protein]:NADP+ oxidoreductase, EC 1.1.1.100
   NADP + D-3-Hydroxyhexanoyl-[acp] <-> H+ + NADPH + 3-Oxohexanoyl-[acp]  (cytosol)
   Genes: MAGs_co_1366_fna35_3781_4725 or MAGs_co_1366_fna35_4748_5482

8. 3-hydroxyacyl-[acyl-carrier-protein] dehydratase (n-C4:0), EC 4.2.1.59, 4.2.1.58, 4.2.1.60, 4.2.1.61
   (R)-3-Hydroxyacyl-[acyl-carrier protein] <-> H2O + But-2-enoyl-[acyl-carrier protein]  (cytosol)

9. (3R)-3-Hydroxybutanoyl-[acyl-carrier-protein] hydro-lyase, EC 2.3.1.85, 2.3.1.86
   D-3-Hydroxyhexanoyl-[acp] <-> H2O + (2E)-Hexenoyl-[acp]  (cytosol)
   Genes: MAGs_co_1366_fna35_3781_4725

10. Hexanoyl-[acyl-carrier protein]:malonyl-CoA C-acyltransferase(decarboxylating, oxoacyl- and enoyl-reducing), EC 1.3.1.9
   H+ + NADH + (2E)-Hexenoyl-[acp] -> NAD + Hexanoyl-ACP  (cytosol)
   Genes: MAGs_co_1366_fna16_6722_5946 or MAGs_co_1366_fna35_3781_4725

11. hexanoyl-[acyl-carrier protein]:malonyl-[acyl-carrier-protein] C-acyltransferase (decarboxylating), EC 2.3.1.179, 2.3.1.41
   H+ + Hexanoyl-ACP + Malonyl-acyl-carrierprotein- -> CO2 + 3-oxooctanoyl-acp + ACP  (cytosol)
   Genes: MAGs_co_1366_fna267_298_1083 or MAGs_co_1366_fna34_4678_5937 or MAGs_co_1366_fna35_3781_4725

12. (3R)-3-Hydroxyoctanoyl-[acyl-carrier-protein]:NADP+ oxidoreductase, EC 1.1.1.100
   NADP + (R)-3-Hydroxyoctanoyl-[acyl-carrier protein] <-> H+ + NADPH + 3-oxooctanoyl-acp  (cytosol)
   Genes: MAGs_co_1366_fna35_3781_4725 or MAGs_co_1366_fna35_4748_5482

13. (3R)-3-Hydroxypalmitoyl-[acyl-carrier-protein] hydro-lyase, EC 2.3.1.85, 2.3.1.86
   R-3-hydroxypalmitoyl-acyl-carrierprotein- <-> H2O + (2E)-Hexadecenoyl-[acp]  (cytosol)
   Genes: MAGs_co_1366_fna35_3781_4725

14. Hexadecanoyl-[acyl-carrier protein]:malonyl-CoA C-acyltransferase(decarboxylating, oxoacyl- and enoyl-reducing), EC 1.3.1.9
   H+ + NADH + (2E)-Hexadecenoyl-[acp] -> NAD + hexadecanoyl-acp  (cytosol)
   Genes: MAGs_co_1366_fna16_6722_5946 or MAGs_co_1366_fna35_3781_4725

15. trans hexadecenoyl-[acp] reductase, EC 1.3.1.9
   H+ + NADH + (2E)-Hexadecenoyl-[acp] -> NAD + Palmitoyl-ACP  (cytosol)
   Genes: MAGs_co_1366_fna16_6722_5946

16. 3-oxoacyl-[acyl-carrier-protein] synthase (n-C18:0), EC 2.3.1.179, 2.3.1.41
   H+ + Malonyl-acyl-carrierprotein- + Palmitoyl-ACP -> CO2 + ACP + 3-Oxooctadecanoyl-[acyl-carrier protein]  (cytosol)
   Genes: MAGs_co_1366_fna34_4678_5937

17. 3-oxoacyl-[acyl-carrier-protein] reductase (n-C18:0), EC 1.1.1.100
   H+ + NADPH + 3-Oxooctadecanoyl-[acyl-carrier protein] <-> NADP + R-3-Hydroxyoctadecanoyl-acyl-carrierprotein-  (cytosol)
   Genes: MAGs_co_1366_fna35_4748_5482

18. 3-hydroxyacyl-[acyl-carrier-protein] dehydratase (n-C18:0), EC 4.2.1.59, 4.2.1.58, 4.2.1.60, 4.2.1.61
   R-3-Hydroxyoctadecanoyl-acyl-carrierprotein- -> H2O + trans-octadec-2-enoyl-[acyl-carrier protein]  (cytosol)

19. (3R)-3-Hydroxybutanoyl-[acyl-carrier-protein] hydro-lyase, EC 2.3.1.85, 2.3.1.86
   (R)-3-Hydroxyoctanoyl-[acyl-carrier protein] -> H2O + (2E)-Octenoyl-[acp]  (cytosol)
   Genes: MAGs_co_1366_fna35_3781_4725

20. Octanoyl-[acyl-carrier protein]:malonyl-CoA C-acyltransferase(decarboxylating, oxoacyl- and enoyl-reducing), EC 1.3.1.9
   H+ + NADH + (2E)-Octenoyl-[acp] -> NAD + Octanoyl-ACP  (cytosol)
   Genes: MAGs_co_1366_fna16_6722_5946 or MAGs_co_1366_fna35_3781_4725

21. Octanoyl-[acyl-carrier protein]:malonyl-[acyl-carrier-protein] C-acyltransferase (decarboxylating), EC 2.3.1.179, 2.3.1.41
   H+ + Octanoyl-ACP + Malonyl-acyl-carrierprotein- -> CO2 + 3-oxodecanoyl-acp + ACP  (cytosol)
   Genes: MAGs_co_1366_fna267_298_1083 or MAGs_co_1366_fna34_4678_5937 or MAGs_co_1366_fna35_3781_4725

22. (3R)-3-Hydroxydecanoyl-[acyl-carrier-protein]:NADP+ oxidoreductase, EC 1.1.1.100
   H+ + NADPH + 3-oxodecanoyl-acp -> NADP + (R)-3-Hydroxydecanoyl-[acyl-carrier protein]  (cytosol)
   Genes: MAGs_co_1366_fna35_3781_4725 or MAGs_co_1366_fna35_4748_5482

23. (3R)-3-Hydroxybutanoyl-[acyl-carrier-protein] hydro-lyase, EC 2.3.1.85, 2.3.1.86
   (R)-3-Hydroxydecanoyl-[acyl-carrier protein] <-> H2O + (2E)-Decenoyl-[acp]  (cytosol)
   Genes: MAGs_co_1366_fna35_3781_4725

24. Decanoyl-[acyl-carrier protein]:malonyl-CoA C-acyltransferase(decarboxylating, oxoacyl- and enoyl-reducing), EC 1.3.1.9
   H+ + NADH + (2E)-Decenoyl-[acp] -> NAD + Decanoyl-ACP  (cytosol)
   Genes: MAGs_co_1366_fna16_6722_5946 or MAGs_co_1366_fna35_3781_4725

25. Decanoyl-[acyl-carrier protein]:malonyl-[acyl-carrier-protein] C-acyltransferase (decarboxylating), EC 2.3.1.179, 2.3.1.41
   H+ + Decanoyl-ACP + Malonyl-acyl-carrierprotein- -> CO2 + 3-oxododecanoyl-acp + ACP  (cytosol)
   Genes: MAGs_co_1366_fna267_298_1083 or MAGs_co_1366_fna34_4678_5937 or MAGs_co_1366_fna35_3781_4725

26. (3R)-3-Hydroxydodecanoyl-[acyl-carrier-protein]:NADP+ oxidoreductase, EC 1.1.1.100
   NADP + D-3-Hydroxydodecanoyl-[acp] <-> H+ + NADPH + 3-oxododecanoyl-acp  (cytosol)
   Genes: MAGs_co_1366_fna35_3781_4725 or MAGs_co_1366_fna35_4748_5482

27. (3R)-3-Hydroxypalmitoyl-[acyl-carrier-protein] hydro-lyase, EC 2.3.1.85, 2.3.1.86
   HMA <-> H2O + (2E)-Tetradecenoyl-[acp]  (cytosol)
   Genes: MAGs_co_1366_fna35_3781_4725

28. Tetradecanoyl-[acyl-carrier protein]:malonyl-CoA C-acyltransferase(decarboxylating, oxoacyl- and enoyl-reducing), EC 1.3.1.9
   H+ + NADH + (2E)-Tetradecenoyl-[acp] -> NAD + Myristoyl-ACP  (cytosol)
   Genes: MAGs_co_1366_fna16_6722_5946 or MAGs_co_1366_fna35_3781_4725

29. Tetradecanoyl-[acyl-carrier protein]:malonyl-[acyl-carrier-protein] C-acyltransferase (decarboxylating), EC 2.3.1.179, 2.3.1.41
   H+ + Myristoyl-ACP + Malonyl-acyl-carrierprotein- -> CO2 + 3-oxohexadecanoyl-acp + ACP  (cytosol)
   Genes: MAGs_co_1366_fna267_298_1083 or MAGs_co_1366_fna34_4678_5937 or MAGs_co_1366_fna35_3781_4725

30. (3R)-3-Hydroxypalmitoyl-[acyl-carrier-protein]:NADP+ oxidoreductase, EC 1.1.1.100
   NADP + R-3-hydroxypalmitoyl-acyl-carrierprotein- <-> H+ + NADPH + 3-oxohexadecanoyl-acp  (cytosol)
   Genes: MAGs_co_1366_fna35_3781_4725 or MAGs_co_1366_fna35_4748_5482

31. (3R)-3-Hydroxybutanoyl-[acyl-carrier protein]:NADP+ oxidoreductase, EC 1.1.1.100
   NADP + (R)-3-Hydroxybutanoyl-[acyl-carrier protein] <-> H+ + NADPH + Acetoacetyl-ACP  (cytosol)
   Genes: MAGs_co_1366_fna35_3781_4725 or MAGs_co_1366_fna35_4748_5482

32. acyl-[acyl-carrier-protein]:NAD+ oxidoreductase, EC 1.3.1.9
   H+ + NADH + trans-2,3-Dehydroacyl-[acyl-carrier protein] -> NAD + Acyl-[acyl-carrier protein]  (cytosol)
   Genes: MAGs_co_1366_fna16_6722_5946

33. (3R)-3-Hydroxypalmitoyl-[acyl-carrier protein] hydro-lyase, EC 4.2.1.59, 4.2.1.58, 4.2.1.60, 4.2.1.61
   R-3-hydroxypalmitoyl-acyl-carrierprotein- <-> H2O + 2-Hexadecenoyl-[acyl-carrier protein]  (cytosol)

34. rxn07579, EC 1.3.1.9
   H+ + NADH + (2E)-Octadecenoyl-[acp] -> NAD + Stearoyl-[acyl-carrier protein]  (cytosol)
   Genes: MAGs_co_1366_fna16_6722_5946

35. 3-oxoacyl-[acyl-carrier-protein] synthase (n-C12:1), EC 2.3.1.179, 2.3.1.41
   H+ + Malonyl-acyl-carrierprotein- + cis-dec-3-enoyl-[acyl-carrier protein] -> CO2 + ACP + 3-oxo-cis-dodec-5-enoyl-[acyl-carrier protein]  (cytosol)
   Genes: MAGs_co_1366_fna34_4678_5937

36. 3-oxoacyl-[acyl-carrier-protein] reductase (n-C12:1), EC 1.1.1.100
   H+ + NADPH + 3-oxo-cis-dodec-5-enoyl-[acyl-carrier protein] <-> NADP + (R)-3-hydroxy-cis-dodec-5-enoyl-[acyl-carrier protein]  (cytosol)
   Genes: MAGs_co_1366_fna35_4748_5482

37. 3-hydroxyacyl-[acyl-carrier-protein] dehydratase (n-C12:1), EC 4.2.1.59, 4.2.1.58, 4.2.1.60, 4.2.1.61
   (R)-3-hydroxy-cis-dodec-5-enoyl-[acyl-carrier protein] -> H2O + trans-3-cis-5-dodecenoyl-[acyl-carrier protein]  (cytosol)

38. enoyl-[acyl-carrier-protein] reductase (NADH) (n-C12:1), EC 1.3.1.9
   H+ + NADH + trans-3-cis-5-dodecenoyl-[acyl-carrier protein] <-> NAD + cis-dodec-5-enoyl-[acyl-carrier protein]  (cytosol)
   Genes: MAGs_co_1366_fna16_6722_5946

39. 3-oxoacyl-[acyl-carrier-protein] synthase (n-C14:1), EC 2.3.1.179, 2.3.1.41
   H+ + Malonyl-acyl-carrierprotein- + cis-dodec-5-enoyl-[acyl-carrier protein] -> CO2 + ACP + 3-oxo-cis-myristol-7-eoyl-[acyl-carrier protein]  (cytosol)
   Genes: MAGs_co_1366_fna34_4678_5937

40. 3-oxoacyl-[acyl-carrier-protein] reductase (n-C14:1), EC 1.1.1.100
   H+ + NADPH + 3-oxo-cis-myristol-7-eoyl-[acyl-carrier protein] <-> NADP + (R)-3-hydroxy-cis-myristol-7-eoyl-[acyl-carrier protein]  (cytosol)
   Genes: MAGs_co_1366_fna35_4748_5482

41. 3-hydroxyacyl-[acyl-carrier-protein] dehydratase (n-C14:1), EC 4.2.1.59, 4.2.1.58, 4.2.1.60, 4.2.1.61
   (R)-3-hydroxy-cis-myristol-7-eoyl-[acyl-carrier protein] -> H2O + trans-3-cis-7-myristoleoyl-[acyl-carrier protein]  (cytosol)

42. enoyl-[acyl-carrier-protein] reductase (NADH) (n-C14:1), EC 1.3.1.9
   H+ + NADH + trans-3-cis-7-myristoleoyl-[acyl-carrier protein] <-> NAD + Tetradecenoyl-ACP  (cytosol)
   Genes: MAGs_co_1366_fna16_6722_5946

43. 3-oxoacyl-[acyl-carrier-protein] synthase (n-C16:1), EC 2.3.1.179, 2.3.1.41
   H+ + Malonyl-acyl-carrierprotein- + Tetradecenoyl-ACP -> CO2 + ACP + 3-oxo-cis-palm-9-eoyl-[acyl-carrier protein]  (cytosol)
   Genes: MAGs_co_1366_fna34_4678_5937

44. 3-oxoacyl-[acyl-carrier-protein] reductase (n-C16:1), EC 1.1.1.100
   H+ + NADPH + 3-oxo-cis-palm-9-eoyl-[acyl-carrier protein] <-> NADP + (R)-3-hydroxy-cis-palm-9-eoyl-[acyl-carrier protein]  (cytosol)
   Genes: MAGs_co_1366_fna35_4748_5482

45. 3-hydroxyacyl-[acyl-carrier-protein] dehydratase (n-C16:1), EC 4.2.1.59, 4.2.1.58, 4.2.1.60, 4.2.1.61
   (R)-3-hydroxy-cis-palm-9-eoyl-[acyl-carrier protein] -> H2O + trans-3-cis-9-palmitoleoyl-[acyl-carrier protein]  (cytosol)

46. enoyl-[acyl-carrier-protein] reductase (NADH) (n-C16:1), EC 1.3.1.9
   H+ + NADH + trans-3-cis-9-palmitoleoyl-[acyl-carrier protein] <-> NAD + Hexadecenoyl-ACP  (cytosol)
   Genes: MAGs_co_1366_fna16_6722_5946

47. 3-oxoacyl-[acyl-carrier-protein] synthase (n-C18:1), EC 2.3.1.179, 2.3.1.41
   H+ + Malonyl-acyl-carrierprotein- + Hexadecenoyl-ACP -> CO2 + ACP + 3-oxo-cis-vacc-11-enoyl-[acyl-carrier protein]  (cytosol)
   Genes: MAGs_co_1366_fna34_4678_5937

48. 3-oxoacyl-[acyl-carrier-protein] reductase (n-C18:1), EC 1.1.1.100
   H+ + NADPH + 3-oxo-cis-vacc-11-enoyl-[acyl-carrier protein] <-> NADP + (R)-3-hydroxy-cis-vacc-11-enoyl-[acyl-carrier protein]  (cytosol)
   Genes: MAGs_co_1366_fna35_4748_5482

49. 3-hydroxyacyl-[acyl-carrier-protein] dehydratase (n-C18:1), EC 4.2.1.59, 4.2.1.58, 4.2.1.60, 4.2.1.61
   (R)-3-hydroxy-cis-vacc-11-enoyl-[acyl-carrier protein] -> H2O + trans-3-cis-11-vacceoyl-[acyl-carrier protein]  (cytosol)

50. enoyl-[acyl-carrier-protein] reductase (NADH) (n-C18:1), EC 1.3.1.9
   H+ + NADH + trans-3-cis-11-vacceoyl-[acyl-carrier protein] <-> NAD + Octadecenoyl-ACP  (cytosol)
   Genes: MAGs_co_1366_fna16_6722_5946

51. b-ketoacyl synthetase (Iso-C14:0), EC 2.3.1.179, 2.3.1.41
   12 H+ + 8 NADPH + 4 Malonyl-acyl-carrierprotein- + Iso-C6:0 ACP -> 4 H2O + 8 NADP + 4 CO2 + 4 ACP + Iso-C14:0 ACP  (cytosol)
   Genes: MAGs_co_1366_fna34_4678_5937

52. b-ketoacyl synthetase (Iso-C15:0), EC 2.3.1.179, 2.3.1.41
   12 H+ + 8 NADPH + 4 Malonyl-acyl-carrierprotein- + Iso-C7:0 ACP -> 4 H2O + 8 NADP + 4 CO2 + 4 ACP + iso-C15:0 ACP  (cytosol)
   Genes: MAGs_co_1366_fna34_4678_5937

53. b-ketoacyl synthetase (C15:0), EC 2.3.1.179, 2.3.1.41
   15 H+ + 10 NADPH + 5 Malonyl-acyl-carrierprotein- + Fatty Acid (n-C5:0 ACP) -> 5 H2O + 10 NADP + 5 CO2 + 5 ACP + pentadecanoyl-ACP (n-C15:0ACP)  (cytosol)
   Genes: MAGs_co_1366_fna34_4678_5937

54. b-ketoacyl synthetase (Iso-C16:0), EC 2.3.1.179, 2.3.1.41
   15 H+ + 10 NADPH + 5 Malonyl-acyl-carrierprotein- + Iso-C6:0 ACP -> 5 H2O + 10 NADP + 5 CO2 + 5 ACP + Iso-C16:0 ACP  (cytosol)
   Genes: MAGs_co_1366_fna34_4678_5937

55. b-ketoacyl synthetase (C17:0), EC 2.3.1.179, 2.3.1.41
   18 H+ + 12 NADPH + 6 Malonyl-acyl-carrierprotein- + Fatty Acid (n-C5:0 ACP) -> 6 H2O + 12 NADP + 6 CO2 + 6 ACP + heptadecanoyl-ACP (n-C17:0ACP)  (cytosol)
   Genes: MAGs_co_1366_fna34_4678_5937

56. MALONYL-ACPDECARBOX-RXN, EC 2.3.1.179, 2.3.1.41
   H+ + Malonyl-acyl-carrierprotein- -> CO2 + Acetyl-ACP  (cytosol)
   Genes: MAGs_co_1366_fna34_4678_5937

57. Acyl-[acyl-carrier-protein]:malonyl-[acyl-carrier-protein] C-acyltransferase (decarboxylating), EC 2.3.1.179, 2.3.1.41
   H+ + Malonyl-acyl-carrierprotein- + Acetyl-ACP -> CO2 + Acetoacetyl-ACP + ACP  (cytosol)
   Genes: MAGs_co_1366_fna267_298_1083 or MAGs_co_1366_fna34_4678_5937 or MAGs_co_1366_fna35_3781_4725